One carbon pool by folate - Arthrobacter sp. Hiyo4
KEGG pathway arty00670
Organism: Arthrobacter sp. Hiyo4 (Prokaryotes > Bacteria > Actinomycetota > Arthrobacter)
Projected from a reference pathway through KEGG orthologs, so not all of it need apply to this organism.
Class: Metabolism > Metabolism of cofactors and vitamins

C1-unit interconversion, prokaryotes (module M00140, complete in this genome)
(1) Tetrahydrofolate <=> 5,10-Methylenetetrahydrofolate. 5,10-Methylenetetrahydrofolate + Glycine + H2O <=> Tetrahydrofolate + L-Serine (R00945, EC 2.1.2.1). Catalysed by glycine hydroxymethyltransferase: AHiyo4_02140, AHiyo4_12980, AHiyo4_40670.
(2) 5,10-Methylenetetrahydrofolate <=> 5,10-Methenyltetrahydrofolate. 5,10-Methylenetetrahydrofolate + NADP+ <=> 5,10-Methenyltetrahydrofolate + NADPH (R01220, EC 1.5.1.5). Catalysed by methylenetetrahydrofolate dehydrogenase (NADP+) / methenyltetrahydrofolate cyclohydrolase: AHiyo4_00910, AHiyo4_02050, AHiyo4_13000.
(3) 5,10-Methenyltetrahydrofolate <=> 10-Formyltetrahydrofolate. 5,10-Methenyltetrahydrofolate + H2O <=> 10-Formyltetrahydrofolate + H+ (R01655, EC 3.5.4.9). Catalysed by methylenetetrahydrofolate dehydrogenase (NADP+) / methenyltetrahydrofolate cyclohydrolase: AHiyo4_00910, AHiyo4_02050, AHiyo4_13000; methenyltetrahydrofolate cyclohydrolase: AHiyo4_02060.
(4) 10-Formyltetrahydrofolate <=> Tetrahydrofolate. Tetrahydrofolate + Formate + ATP <=> ADP + Orthophosphate + 10-Formyltetrahydrofolate (R00943, EC 6.3.4.3). Catalysed by formate--tetrahydrofolate ligase: AHiyo4_35640.

Betaine biosynthesis, choline => betaine (module M00555, complete in this genome)
(1) Choline => Betaine aldehyde. Choline + Oxygen <=> Betaine aldehyde + Hydrogen peroxide (R01022, EC 1.1.3.17). Catalysed by choline oxidase: AHiyo4_48800, AHiyo4_48810.
(2) Betaine aldehyde => Betaine. Betaine aldehyde + NAD+ + H2O <=> Betaine + NADH + 2 H+ (R02565, EC 1.2.1.8). Catalysed by betaine-aldehyde dehydrogenase: AHiyo4_48780, AHiyo4_48790. Alternatively: Betaine aldehyde + NADP+ + H2O <=> Betaine + NADPH + 2 H+ (R02566, EC 1.2.1.8). Catalysed by betaine-aldehyde dehydrogenase: AHiyo4_48780, AHiyo4_48790. Alternatively: Betaine aldehyde + Oxygen + H2O <=> Betaine + Hydrogen peroxide (R08211, EC 1.1.3.17). Catalysed by choline oxidase: AHiyo4_48800, AHiyo4_48810.

Methionine degradation (module M00035, partly present)
(1) L-Methionine => S-Adenosyl-L-methionine. Orthophosphate + Diphosphate + S-Adenosyl-L-methionine <=> ATP + L-Methionine + H2O (R00177, EC 2.5.1.6). Catalysed by S-adenosylmethionine synthetase: AHiyo4_25490.
(2) S-Adenosyl-L-methionine => S-Adenosyl-L-homocysteine. Reaction R04858. No gene is listed for this step.
(3) S-Adenosyl-L-homocysteine => L-Homocysteine. S-Adenosyl-L-homocysteine + H2O <=> Adenosine + L-Homocysteine (R00192, EC 3.13.2.1). Catalysed by adenosylhomocysteinase: AHiyo4_14020.
(4) L-Serine + L-Homocysteine => L-Cystathionine. L-Serine + L-Homocysteine <=> L-Cystathionine + H2O (R01290, EC 4.2.1.22). Catalysed by cystathionine beta-synthase: AHiyo4_37900.

Further reactions
- Tetrahydrofolate + N,N-Dimethylglycine => 5,10-Methylenetetrahydrofolate + Sarcosine. N,N-Dimethylglycine + Tetrahydrofolate + Oxygen <=> Sarcosine + 5,10-Methylenetetrahydrofolate + Hydrogen peroxide (R01564, EC 1.5.3.10). Catalysed by dimethylglycine oxidase: AHiyo4_00980, AHiyo4_02080.
- 5-Methyltetrahydrofolate <=> Tetrahydrofolate. 5-Methyltetrahydrofolate + L-Homocysteine <=> Tetrahydrofolate + L-Methionine (R00946, EC 2.1.1.13). Catalysed by 5-methyltetrahydrofolate--homocysteine methyltransferase: AHiyo4_45820.
- Tetrahydrofolate <=> 5,10-Methylenetetrahydrofolate. [Protein]-S8-aminomethyldihydrolipoyllysine + Tetrahydrofolate <=> Dihydrolipoylprotein + 5,10-Methylenetetrahydrofolate + Ammonia (R04125, EC 2.1.2.10). Catalysed by glycine cleavage system T protein (aminomethyltransferase): AHiyo4_40690.
- 5,10-Methylenetetrahydrofolate <=> Dihydrofolate. dUMP + 5,10-Methylenetetrahydrofolate <=> Dihydrofolate + dTMP (R02101, EC 2.1.1.45). Catalysed by thymidylate synthase: AHiyo4_37210.
- Dihydrofolate <=> Tetrahydrofolate. Tetrahydrofolate + NAD+ <=> Dihydrofolate + NADH + H+ (R00936, EC 1.5.1.3). Catalysed by dihydrofolate reductase: AHiyo4_37230.
- Dihydrofolate <=> Tetrahydrofolate. Tetrahydrofolate + NADP+ <=> Dihydrofolate + NADPH + H+ (R00939, EC 1.5.1.3). Catalysed by dihydrofolate reductase: AHiyo4_37230.
- 5,10-Methylenetetrahydrofolate => 5-Methyltetrahydrofolate. 5-Methyltetrahydrofolate + NAD+ <=> 5,10-Methylenetetrahydrofolate + NADH + H+ (R07168, EC 1.5.1.54). Catalysed by methylenetetrahydrofolate reductase (NADH): AHiyo4_02020.
- 5,10-Methenyltetrahydrofolate => Folinic acid. Folinic acid <=> 5,10-Methenyltetrahydrofolate + H2O (R02300, EC 2.1.2.10). Catalysed by glycine cleavage system T protein (aminomethyltransferase): AHiyo4_40690.
- 5,10-Methenyltetrahydrofolate => Tetrahydrofolate. 5'-Phosphoribosylglycinamide + 5,10-Methenyltetrahydrofolate + H2O <=> 5'-Phosphoribosyl-N-formylglycinamide + Tetrahydrofolate (R04326, EC 2.1.2.2). Catalysed by phosphoribosylglycinamide formyltransferase 1: AHiyo4_12570.
- 10-Formyltetrahydrofolate => Tetrahydrofolate. 10-Formyltetrahydrofolate + H2O <=> Formate + Tetrahydrofolate (R00944, EC 3.5.1.10). Catalysed by formyltetrahydrofolate deformylase: AHiyo4_00960, AHiyo4_02100, AHiyo4_12970, AHiyo4_40600.
- 10-Formyltetrahydrofolate <=> Tetrahydrofolate. 10-Formyltetrahydrofolate + 5'-Phosphoribosylglycinamide <=> Tetrahydrofolate + 5'-Phosphoribosyl-N-formylglycinamide (R04325, EC 2.1.2.2). Catalysed by phosphoribosylglycinamide formyltransferase 1: AHiyo4_12570.
- 10-Formyltetrahydrofolate <=> Tetrahydrofolate. 10-Formyltetrahydrofolate + 1-(5'-Phosphoribosyl)-5-amino-4-imidazolecarboxamide <=> Tetrahydrofolate + 1-(5'-Phosphoribosyl)-5-formamido-4-imidazolecarboxamide (R04560, EC 2.1.2.3). Catalysed by phosphoribosylaminoimidazolecarboxamide formyltransferase / IMP cyclohydrolase: AHiyo4_12610.
- Folate => Tetrahydrofolate. Tetrahydrofolate + 2 NAD+ <=> Folate + 2 NADH + 2 H+ (R00937, EC 1.5.1.3). Catalysed by dihydrofolate reductase: AHiyo4_37230.
- Folate => Tetrahydrofolate. Tetrahydrofolate + 2 NADP+ <=> Folate + 2 NADPH + 2 H+ (R00940, EC 1.5.1.3). Catalysed by dihydrofolate reductase: AHiyo4_37230.
- Folate <=> Dihydrofolate. Dihydrofolate + NAD+ <=> Folate + NADH + H+ (R02235, EC 1.5.1.3). Catalysed by dihydrofolate reductase: AHiyo4_37230.
- Folate <=> Dihydrofolate. Dihydrofolate + NADP+ <=> Folate + NADPH + H+ (R02236, EC 1.5.1.3). Catalysed by dihydrofolate reductase: AHiyo4_37230.

Other genes on the map
- AHiyo4_08520: glycine dehydrogenase [decarboxylating] [K00281; EC 1.4.4.2]
- AHiyo4_19580: dihydrolipoyl dehydrogenase, mitochondrial [K00382; EC 1.8.1.4]
- AHiyo4_18530: glycine cleavage system H protein [K02437]
- AHiyo4_40680: glycine cleavage system H protein [K02437]

Modules complete in this genome
- C1-unit interconversion, prokaryotes (M00140)
- Betaine biosynthesis, choline => betaine (M00555)
- Glycine cleavage system (M00621)
